Path2Models BMID000000141199: Biotin metabolism
Organism: Desulfurivibrio alkaliphilus (strain DSM 19089 / UNIQEM U267 / AHT2)
15 reactions and 17 genes.
The model assigns no subsystems; reactions are grouped by the KEGG pathway of their KEGG reaction, so a group may be only a fragment of its pathway. Arrows are two-way because the pipeline did not curate directions.

reaction | equation | compartment | EC | gene rule | PMID
MNXR48741_i: Biotinyl-5'-AMP:apo-[carboxylase] ligase (AMP-forming) | H(+) + AMP + Holo-[carboxylase] ⇌ biotinyl-5'-AMP + Apo-[carboxylase] | intracellular | 6.3.4.10, 6.3.4.11, 6.3.4.15, 6.3.4.9 | DaAHT2_0465 or DaAHT2_2450 | -
MNXR934_i: biotin:CoA ligase (AMP-forming) | H(+) + ATP + biotin ⇌ diphosphate(3-) + biotinyl-5'-AMP | intracellular | 6.2.1.11, 6.3.4.10, 6.3.4.11, 6.3.4.15, 6.3.4.9 | DaAHT2_0465 or DaAHT2_2450 | -
MNXR1141_i: 6-Carboxyhyxanoate:CoA ligase (AMP-forming) | diphosphate(3-) + AMP + pimeloyl-CoA(5-) ⇌ CoA + pimelate(2-) + ATP | intracellular | 6.2.1.14 | MetaCyc_GHTX_1574_MONOMER | -
MNXR1455_i: 7,8-Diaminononanoate:carbon-dioxide cyclo-ligase | 3 H(+) + dethiobiotin(1-) + ADP + phosphate ⇌ 7,8-diaminononanoate cation + CO(2) + ATP | intracellular | 6.3.3.3 | DaAHT2_2228 or MetaCyc_GHTX_2276_MONOMER | -
MNXR733_i: 6-Carboxyhexanoyl-CoA:L-alanine C-carboxyhexanoyltransferase (decarboxylating) | H(+) + L-alanine zwitterion + pimeloyl-CoA(5-) ⇌ 8-amino-7-oxononanoic acid zwitterion + CoA + CO(2) | intracellular | 2.3.1.47 | DaAHT2_1534 or MetaCyc_GHTX_1574_MONOMER | -
MNXR700_i: S-Adenosyl-L-methionine:8-amino-7-oxononanoate aminotransferase | 8-amino-7-oxononanoic acid zwitterion + S-adenosyl-L-methionine ⇌ 7,8-diaminononanoate cation + S-adenosyl-4-methylthio-2-oxobutanoate | intracellular | 2.6.1.62 | DaAHT2_2561 or MetaCyc_GHTX_2612_MONOMER | -
MNXR61376_i: RXN-11484.c | 8-amino-7-oxononanoic acid zwitterion + CO(2) + holo-[acyl-carrier protein] ⇌ Pimelyl-[acyl-carrier protein] + L-alanine zwitterion | intracellular | 2.3.1.47 | DaAHT2_1534 | -
MNXR61371_i: glutaryl-[acp]-methyl-ester:malonyl-[acyl-carrier protein] C-acyltransferase (decarboxylating) | CO(2) + holo-[acyl-carrier protein] + 3-Ketopimeloyl-[acp] methyl ester ⇌ carboxyacetyl-[acyl-carrier protein] + Glutaryl-[acp] methyl ester | intracellular | 2.3.1.179, 2.3.1.41 | DaAHT2_1136 or DaAHT2_1113 or DaAHT2_1134 or DaAHT2_1284 | -
MNXR61181_i: S-adenosyl-L-methionine:malonyl-CoA O-methyltransferase | H(+) + S-adenosyl-L-homocysteine + Malonyl-[acp] methyl ester ⇌ S-adenosyl-L-methionine + carboxyacetyl-[acyl-carrier protein] | intracellular | 2.1.1.197 | DaAHT2_2227 | -
MNXR59220_i: dethiobiotin:sulfur sulfurtransferase | 2 H(+) + dethiobiotin(1-) + 2 S-adenosyl-L-methionine + 2 e(-) + a sulfur acceptor ⇌ biotin + 2 5'-deoxyadenosine + 2 L-methionine zwitterion | intracellular | 2.8.1.6 | DaAHT2_1535 | -
MNXR61367_i: malonyl-[acyl-carrier protein]-methyl-ester:malonyl-[acyl-carrier protein] C-acyltransferase | CO(2) + holo-[acyl-carrier protein] + 3-Ketoglutaryl-[acp] methyl ester ⇌ carboxyacetyl-[acyl-carrier protein] + Malonyl-[acp] methyl ester | intracellular | 2.3.1.179, 2.3.1.41 | DaAHT2_1136 or DaAHT2_1113 or DaAHT2_1134 or DaAHT2_1284 | -
MNXR61368_i: 3-hydroxyglutaryl-[acp]-methyl-ester:NADP+ oxidoreductase | H(+) + NADPH + 3-Ketoglutaryl-[acp] methyl ester ⇌ NADP(+) + 3-Hydroxyglutaryl-[acp] methyl ester | intracellular | 1.1.1.100 | DaAHT2_1120 or DaAHT2_1286 | -
MNXR61369_i: 3-hydroxyglutaryl-[acp]-methyl-ester hydro-lyase | H2O + Enoylglutaryl-[acp] methyl ester ⇌ 3-Hydroxyglutaryl-[acp] methyl ester | intracellular | 4.2.1.59 | DaAHT2_0860 | -
MNXR61372_i: 3-hydroxypimeloyl-[acp]-methyl-ester:NADP+ oxidoreductase | H(+) + NADPH + 3-Ketopimeloyl-[acp] methyl ester ⇌ NADP(+) + 3-Hydroxypimeloyl-[acp] methyl ester | intracellular | 1.1.1.100 | DaAHT2_1120 or DaAHT2_1286 | -
MNXR61373_i: 3-hydroxypimeloyl-[acp]-methyl-ester hydro-lyase | H2O + Enoylpimeloyl-[acp] methyl ester ⇌ 3-Hydroxypimeloyl-[acp] methyl ester | intracellular | 4.2.1.59 | DaAHT2_0860 | -